A KEGG organism pathway
Organism: Chlamydia trachomatis B/TZ1A828/OT (Prokaryotes > Bacteria > Chlamydiota > Chlamydia) (part 3 of 3)
Projected from a reference pathway through KEGG orthologs, so not all of it need apply to this organism.

Further reactions
- (2R)-3-Sulfolactate <=> 3-Sulfopyruvate. (2R)-3-Sulfolactate + NAD+ <=> 3-Sulfopyruvate + NADH + H+ (R07136, EC 1.1.1.37). Catalysed by malate dehydrogenase: mdhC.
- L-Tyrosine <=> 3-(4-Hydroxyphenyl)pyruvate. L-Tyrosine + 2-Oxoglutarate <=> 3-(4-Hydroxyphenyl)pyruvate + L-Glutamate (R00734, EC 2.6.1.1). Catalysed by aspartate aminotransferase: aspC.
- Dephospho-CoA <=> CoA. ATP + Dephospho-CoA <=> ADP + CoA (R00130, EC 2.7.1.24). Catalysed by dephospho-CoA kinase: CTB_4941.
- N-Acetyl-alpha-D-galactosamine 1-phosphate <=> UDP-N-acetyl-D-galactosamine. UTP + N-Acetyl-alpha-D-galactosamine 1-phosphate <=> Diphosphate + UDP-N-acetyl-D-galactosamine (R10183, EC 2.7.7.83). Catalysed by UDP-N-acetylglucosamine/UDP-N-acetylgalactosamine diphosphorylase: CTB_7201.
- L-Arginine <=> Agmatine. L-Arginine <=> Agmatine + CO2 (R00566, EC 4.1.1.19). Catalysed by arginine decarboxylase: CTB_3711.
- Sulfite <=> Hydrogen sulfide. Hydrogen sulfide + 3 NADP+ + 3 H2O <=> Sulfite + 3 NADPH + 3 H+ (R00858, EC 1.8.1.2). Catalysed by sulfite reductase (NADPH) flavoprotein alpha-component: CTB_4361.
- Dihydrolipoylprotein <=> Lipoylprotein. Dihydrolipoylprotein + NAD+ <=> Lipoylprotein + NADH + H+ (R03815, EC 1.8.1.4). Catalysed by dihydrolipoyl dehydrogenase: lpdA.
- Phenylpyruvate <=> L-Phenylalanine. L-Phenylalanine + 2-Oxoglutarate <=> Phenylpyruvate + L-Glutamate (R00694, EC 2.6.1.1). Catalysed by aspartate aminotransferase: aspC.
- Starch <=> D-Glucose 1-phosphate. Starch + Orthophosphate <=> Amylose + D-Glucose 1-phosphate (R02111, EC 2.4.1.1). Catalysed by glycogen phosphorylase: glgP (CTB_2431); 4-alpha-glucanotransferase: malQ (CTB_0861).
- 2-Oxoadipate <=> Glutaryl-CoA. 2-Oxoadipate + CoA + NAD+ <=> Glutaryl-CoA + CO2 + NADH + H+ (R01933, EC 1.2.1.-). Catalysed by dihydrolipoyl dehydrogenase: lpdA; 2-oxoglutarate dehydrogenase E2 component (dihydrolipoamide succinyltransferase): sucB.
- Malonyl-[acyl-carrier protein] + Hexadecanoyl-[acp] <=> 3-Oxostearoyl-[acp]. Hexadecanoyl-[acp] + Malonyl-[acyl-carrier protein] <=> 3-Oxostearoyl-[acp] + Acyl-carrier protein + CO2 (R07762, EC 2.3.1.179). Catalysed by 3-oxoacyl-[acyl-carrier-protein] synthase II: fabF.
- 3-Oxostearoyl-[acp] <=> (3R)-3-Hydroxyoctadecanoyl-[acyl-carrier protein]. 3-Oxostearoyl-[acp] + NADPH + H+ <=> (3R)-3-Hydroxyoctadecanoyl-[acyl-carrier protein] + NADP+ (R07763, EC 1.1.1.100). Catalysed by 3-oxoacyl-[acyl-carrier protein] reductase: fabG.
- (3R)-3-Hydroxyoctadecanoyl-[acyl-carrier protein] <=> (2E)-Octadecenoyl-[acp]. (3R)-3-Hydroxyoctadecanoyl-[acyl-carrier protein] <=> (2E)-Octadecenoyl-[acp] + H2O (R07764, EC 2.3.1.-, 4.2.1.-). Catalysed by 3-hydroxyacyl-[acyl-carrier-protein] dehydratase: fabZ.
- (2E)-Octadecenoyl-[acp] <=> Octadecanoyl-[acyl-carrier protein]. (2E)-Octadecenoyl-[acp] + NADH + H+ <=> Octadecanoyl-[acyl-carrier protein] + NAD+ (R07765, EC 1.3.1.9). Catalysed by enoyl-[acyl-carrier protein] reductase I: fabI.
- Octanoic acid <=> [Lipoyl-carrier protein E2]-N6-octanoyl-L-lysine. ATP + Octanoic acid + Lipoyl-carrier protein E2 <=> [Lipoyl-carrier protein E2]-N6-octanoyl-L-lysine + AMP + Diphosphate (R12429, EC 6.3.1.20). Catalysed by lipoate---protein ligase: lplA (CTB_2801), lplA (CTB_5021).
- CoA <=> Acyl-carrier protein. CoA + Apo-[acyl-carrier protein] <=> Adenosine 3',5'-bisphosphate + Acyl-carrier protein (R01625, EC 2.7.8.7). Catalysed by holo-[acyl-carrier protein] synthase: acpS (CTB_0991).
- (4R)-4-Hydroxy-2-oxoglutarate <=> L-erythro-4-Hydroxyglutamate. L-erythro-4-Hydroxyglutamate + 2-Oxoglutarate <=> (4R)-4-Hydroxy-2-oxoglutarate + L-Glutamate (R05052, EC 2.6.1.1). Catalysed by aspartate aminotransferase: aspC.
- alpha-D-Ribose 1,2-cyclic phosphate 5-phosphate <=> D-Ribose 1,5-bisphosphate. alpha-D-Ribose 1,2-cyclic phosphate 5-phosphate + H2O <=> D-Ribose 1,5-bisphosphate (R10205, EC 3.1.4.55). Catalysed by phosphoribosyl 1,2-cyclic phosphate phosphodiesterase: phnP (CTB_3781).
- Pyruvate <=> Acetyl-CoA. Pyruvate + CoA + NAD+ <=> Acetyl-CoA + CO2 + NADH + H+ (R00209, EC 1.2.1.104). Catalysed by pyruvate dehydrogenase E1 component subunit alpha: pdhA (CTB_2401); pyruvate dehydrogenase E1 component subunit beta: pdhB (CTB_2411); dihydrolipoyl dehydrogenase: lpdA; pyruvate dehydrogenase E2 component (dihydrolipoyllysine-residue acetyltransferase): pdhC (CTB_2421).
- L-Cysteate <=> 3-Sulfopyruvate. L-Cysteate + 2-Oxoglutarate <=> 3-Sulfopyruvate + L-Glutamate (R02433, EC 2.6.1.1). Catalysed by aspartate aminotransferase: aspC.
- D-Alanine <=> D-Alanyl-D-alanine. ATP + 2 D-Alanine <=> ADP + Orthophosphate + D-Alanyl-D-alanine (R01150, EC 6.3.2.4). Catalysed by D-alanine-D-alanine ligase: murC (CTB_7671).
- 3-Sulfinylpyruvate <=> 3-Sulfino-L-alanine. 3-Sulfino-L-alanine + 2-Oxoglutarate <=> 3-Sulfinylpyruvate + L-Glutamate (R02619, EC 2.6.1.1). Catalysed by aspartate aminotransferase: aspC.
- L-Cysteine + [Enzyme]-cysteine <=> [Enzyme]-S-sulfanylcysteine. [Enzyme]-cysteine + L-Cysteine <=> [Enzyme]-S-sulfanylcysteine + L-Alanine (R07460, EC 2.8.1.7). Catalysed by cysteine desulfurase: CTB_2531, CTB_7261.
- Mercaptopyruvate <=> L-Cysteine. L-Cysteine + 2-Oxoglutarate <=> Mercaptopyruvate + Glutamate (R00896, EC 2.6.1.1). Catalysed by aspartate aminotransferase: aspC.
- Phosphoenolpyruvate <=> Pyruvate. Nucleoside triphosphate + Pyruvate <=> NDP + Phosphoenolpyruvate (R02320, EC 2.7.1.40). Catalysed by pyruvate kinase: pykF.
- 2-Oxoglutarate <=> Succinyl-CoA. 2-Oxoglutarate + CoA + NAD+ <=> Succinyl-CoA + CO2 + NADH + H+ (R08549, EC 1.2.1.105). Catalysed by 2-oxoglutarate dehydrogenase E1 component: sucA; dihydrolipoyl dehydrogenase: lpdA; 2-oxoglutarate dehydrogenase E2 component (dihydrolipoamide succinyltransferase): sucB.
- Itaconate <=> Itaconyl-CoA. ATP + Itaconate + CoA <=> ADP + Orthophosphate + Itaconyl-CoA (R02404, EC 6.2.1.5). Catalysed by succinyl-CoA synthetase alpha subunit: sucD; succinyl-CoA synthetase beta subunit: sucC.
- D-Fructose 6-phosphate <=> D-Fructose 1,6-bisphosphate. Diphosphate + D-Fructose 6-phosphate <=> Orthophosphate + D-Fructose 1,6-bisphosphate (R00764, EC 2.7.1.90). Catalysed by diphosphate-dependent phosphofructokinase: pfkA_2 (CTB_2011).
- GDP <=> GTP. GTP + Pyruvate <=> GDP + Phosphoenolpyruvate (R00430, EC 2.7.1.40). Catalysed by pyruvate kinase: pykF.
- Xanthosine 5'-phosphate <=> Xanthosine. Xanthosine 5'-phosphate + H2O <=> Xanthosine + Orthophosphate (R02719, EC 3.1.3.5). Catalysed by 5'/3'-nucleotidase: surE.
- dGTP <=> dGMP. dGTP + H2O <=> dGMP + Diphosphate (R01855, EC 3.6.1.-). Catalysed by XTP/dITP diphosphohydrolase: CTB_6091.
- Deoxyguanosine <=> dGMP. dGMP + H2O <=> Deoxyguanosine + Orthophosphate (R01968, EC 3.1.3.5). Catalysed by 5'/3'-nucleotidase: surE.
- Dihydrofolate <=> Folate. Dihydrofolate + NAD+ <=> Folate + NADH + H+ (R02235, EC 1.5.1.3). Catalysed by dihydrofolate reductase: folA.
- Folate <=> Tetrahydrofolate. Tetrahydrofolate + 2 NAD+ <=> Folate + 2 NADH + 2 H+ (R00937, EC 1.5.1.3). Catalysed by dihydrofolate reductase: folA.
- Folinic acid <=> 5,10-Methenyltetrahydrofolate. ATP + Folinic acid + H+ <=> ADP + Orthophosphate + 5,10-Methenyltetrahydrofolate (R02301, EC 6.3.3.2). Catalysed by 5-formyltetrahydrofolate cyclo-ligase: CTB_6531.
- Tetrahydrofolate <=> 10-Formyltetrahydrofolate. L-Methionyl-tRNA + 10-Formyltetrahydrofolate <=> Tetrahydrofolate + N-Formylmethionyl-tRNA (R03940, EC 2.1.2.9). Catalysed by methionyl-tRNA formyltransferase: fmt (CTB_5331).
- Folate <=> Tetrahydrofolate. Tetrahydrofolate + 2 NADP+ <=> Folate + 2 NADPH + 2 H+ (R00940, EC 1.5.1.3). Catalysed by dihydrofolate reductase: folA.
- Dihydrofolate <=> Folate. Dihydrofolate + NADP+ <=> Folate + NADPH + H+ (R02236, EC 1.5.1.3). Catalysed by dihydrofolate reductase: folA.
- AMP <=> Adenine. AMP + H2O <=> Adenine + D-Ribose 5-phosphate (R00182, EC 3.2.2.4). Catalysed by AMP nucleosidase: amn (CTB_7561).
- Adenosine <=> Adenine. Adenosine + Orthophosphate <=> Adenine + alpha-D-Ribose 1-phosphate (R01561, EC 2.4.2.1). Catalysed by purine-nucleoside/S-methyl-5'-thioadenosine phosphorylase / adenosine deaminase: CTB_0551.
- dATP <=> dADP. dATP + Pyruvate <=> dADP + Phosphoenolpyruvate (R01138, EC 2.7.1.40). Catalysed by pyruvate kinase: pykF.
- dADP <=> dAMP. ATP + dAMP <=> ADP + dADP (R01547, EC 2.7.4.3). Catalysed by adenylate kinase: adk.
- dAMP <=> Deoxyadenosine. dAMP + H2O <=> Deoxyadenosine + Orthophosphate (R02088, EC 3.1.3.5). Catalysed by 5'/3'-nucleotidase: surE.
- Dimethylallyl diphosphate <=> tRNA containing 6-isopentenyladenosine. Dimethylallyl diphosphate + tRNA adenine <=> Diphosphate + tRNA containing 6-isopentenyladenosine (R01122, EC 2.5.1.75). Catalysed by tRNA dimethylallyltransferase: miaA (CTB_7711).
- 3-Methyl-2-oxobutanoic acid <=> L-Valine. L-Valine + H2O + NAD+ <=> 3-Methyl-2-oxobutanoic acid + Ammonia + NADH + H+ (R01434, EC 1.4.1.9). Catalysed by leucine dehydrogenase: ldh (CTB_7781).
- 3-Methyl-2-oxobutanoic acid <=> [Dihydrolipoyllysine-residue (2-methylpropanoyl)transferase] S-(2-methylpropanoyl)dihydrolipoyllysine. 3-Methyl-2-oxobutanoic acid + Enzyme N6-(lipoyl)lysine <=> [Dihydrolipoyllysine-residue (2-methylpropanoyl)transferase] S-(2-methylpropanoyl)dihydrolipoyllysine + CO2 (R01701, EC 1.2.4.4). Catalysed by 2-oxoisovalerate dehydrogenase E1 component: CTB_3381.
- 2-Oxobutanoate <=> 2-(alpha-Hydroxypropyl)thiamine diphosphate. 2-Oxobutanoate + Thiamin diphosphate <=> 2-(alpha-Hydroxypropyl)thiamine diphosphate + CO2 (R10996, EC 1.2.4.4). Catalysed by 2-oxoisovalerate dehydrogenase E1 component: CTB_3381.
- 2-(alpha-Hydroxypropyl)thiamine diphosphate <=> Enzyme N6-(S-propyldihydrolipoyl)lysine. 2-(alpha-Hydroxypropyl)thiamine diphosphate + Enzyme N6-(lipoyl)lysine <=> Enzyme N6-(S-propyldihydrolipoyl)lysine + Thiamin diphosphate (R10997, EC 1.2.4.4). Catalysed by 2-oxoisovalerate dehydrogenase E1 component: CTB_3381.
- (S)-3-Methyl-2-oxopentanoic acid <=> L-Isoleucine. L-Isoleucine + NAD+ + H2O <=> (S)-3-Methyl-2-oxopentanoic acid + Ammonia + NADH + H+ (R02196, EC 1.4.1.9). Catalysed by leucine dehydrogenase: ldh.
- (S)-3-Methyl-2-oxopentanoic acid <=> [Dihydrolipoyllysine-residue (2-methylpropanoyl)transferase] S-(2-methylbutanoyl)dihydrolipoyllysine. (S)-3-Methyl-2-oxopentanoic acid + Enzyme N6-(lipoyl)lysine <=> [Dihydrolipoyllysine-residue (2-methylpropanoyl)transferase] S-(2-methylbutanoyl)dihydrolipoyllysine + CO2 (R04225, EC 1.2.4.4). Catalysed by 2-oxoisovalerate dehydrogenase E1 component: CTB_3381.
- D-Fructose 1-phosphate <=> Glycerone phosphate. D-Fructose 1-phosphate <=> Glycerone phosphate + D-Glyceraldehyde (R02568, EC 4.1.2.13). Catalysed by fructose-bisphosphate aldolase, class I: dhnA.
- CTP <=> CMP. CTP + H2O <=> CMP + Diphosphate (R00515, EC 3.6.1.-). Catalysed by nucleoside triphosphate pyrophosphatase: CTB_3471.
- CMP <=> Cytidine. CMP + H2O <=> Cytidine + Orthophosphate (R00511, EC 3.1.3.5). Catalysed by 5'/3'-nucleotidase: surE.
- CDP <=> CMP. ATP + CMP <=> ADP + CDP (R00512, EC 2.7.4.25). Catalysed by CMP/dCMP kinase: cmk (CTB_4541).
- dCTP <=> dUTP. dCTP + H2O <=> dUTP + Ammonia (R02325, EC 3.5.4.13). Catalysed by dCTP deaminase: dcd (CTB_0381).
- dUDP <=> dUMP. ATP + dUMP <=> ADP + dUDP (R02098, EC 2.7.4.9). Catalysed by dTMP kinase: tdk.
- L-Serine <=> 5,10-Methylenetetrahydromethanopterin. L-Serine + 5,6,7,8-Tetrahydromethanopterin <=> 5,10-Methylenetetrahydromethanopterin + Glycine + H2O (R09099, EC 2.1.2.1). Catalysed by glycine hydroxymethyltransferase: glyA.
- Uroporphyrinogen I <=> Coproporphyrinogen I. Uroporphyrinogen I <=> Coproporphyrinogen I + 4 CO2 (R04972, EC 4.1.1.37). Catalysed by uroporphyrinogen decarboxylase: hemE.
- UMP <=> UTP. UTP + H2O <=> UMP + Diphosphate (R00662, EC 3.6.1.-). Catalysed by nucleoside triphosphate pyrophosphatase: CTB_3471.
- UMP <=> Uridine. UMP + H2O <=> Uridine + Orthophosphate (R00963, EC 3.1.3.5). Catalysed by 5'/3'-nucleotidase: surE.
- Thiamin diphosphate <=> Thiamin triphosphate. Thiamin diphosphate + ADP <=> Thiamin triphosphate + AMP (R11319, EC 2.7.4.3). Catalysed by adenylate kinase: adk.
- 2-Polyprenyl-6-methoxy-1,4-benzoquinone <=> 2-Polyprenyl-3-methyl-6-methoxy-1,4-benzoquinone. 2-Polyprenyl-6-methoxy-1,4-benzoquinone + S-Adenosyl-L-methionine <=> 2-Polyprenyl-3-methyl-6-methoxy-1,4-benzoquinone + S-Adenosyl-L-homocysteine (R08774). Catalysed by demethylmenaquinone methyltransferase / 2-methoxy-6-polyprenyl-1,4-benzoquinol methylase: ubiE.
- Links Ubiquinol and Ubiquinone. 2 Ubiquinol + Oxygen + 4 H+ <=> 2 Ubiquinone + 2 H2O + 4 H+ (R11325, EC 7.1.1.7). Catalysed by cytochrome bd ubiquinol oxidase subunit I: cydA (CTB_0131); cytochrome bd ubiquinol oxidase subunit II: cydB (CTB_0141).
- meso-2,6-Diaminoheptanedioate <=> UDP-N-acetylmuramoyl-L-alanyl-gamma-D-glutamyl-meso-2,6-diaminopimelate. ATP + UDP-N-acetylmuramoyl-L-alanyl-D-glutamate + meso-2,6-Diaminoheptanedioate <=> ADP + Orthophosphate + UDP-N-acetylmuramoyl-L-alanyl-gamma-D-glutamyl-meso-2,6-diaminopimelate (R02788, EC 6.3.2.13). Catalysed by UDP-N-acetylmuramoyl-L-alanyl-D-glutamate--2,6-diaminopimelate ligase: murE (CTB_2641).
- UDP-N-acetylmuramoyl-L-alanyl-gamma-D-glutamyl-meso-2,6-diaminopimelate <=> UDP-N-acetylmuramoyl-L-alanyl-D-glutamyl-6-carboxy-L-lysyl-D-alanyl-D-alanine. ATP + UDP-N-acetylmuramoyl-L-alanyl-gamma-D-glutamyl-meso-2,6-diaminopimelate + D-Alanyl-D-alanine <=> ADP + Orthophosphate + UDP-N-acetylmuramoyl-L-alanyl-D-glutamyl-6-carboxy-L-lysyl-D-alanyl-D-alanine (R04617, EC 6.3.2.10). Catalysed by UDP-N-acetylmuramoyl-tripeptide--D-alanyl-D-alanine ligase: murF (CTB_7611).
- UDP-N-acetylmuramoyl-L-alanyl-D-glutamyl-6-carboxy-L-lysyl-D-alanyl-D-alanine <=> Undecaprenyl-diphospho-N-acetylmuramoyl-L-alanyl-D-glutamyl-meso-2,6-diaminopimeloyl-D-alanyl-D-alanine. UDP-N-acetylmuramoyl-L-alanyl-D-glutamyl-6-carboxy-L-lysyl-D-alanyl-D-alanine + di-trans,poly-cis-Undecaprenyl phosphate <=> UMP + Undecaprenyl-diphospho-N-acetylmuramoyl-L-alanyl-D-glutamyl-meso-2,6-diaminopimeloyl-D-alanyl-D-alanine (R05630, EC 2.7.8.13). Catalysed by phospho-N-acetylmuramoyl-pentapeptide-transferase: mraY (CTB_7621).
- Undecaprenyl-diphospho-N-acetylmuramoyl-L-alanyl-D-glutamyl-meso-2,6-diaminopimeloyl-D-alanyl-D-alanine <=> Undecaprenyl-diphospho-N-acetylmuramoyl-(N-acetylglucosamine)-L-alanyl-D-glutamyl-meso-2,6-diaminopimeloyl-D-alanyl-D-alanine. Undecaprenyl-diphospho-N-acetylmuramoyl-L-alanyl-D-glutamyl-meso-2,6-diaminopimeloyl-D-alanyl-D-alanine + UDP-N-acetyl-alpha-D-glucosamine <=> Undecaprenyl-diphospho-N-acetylmuramoyl-(N-acetylglucosamine)-L-alanyl-D-glutamyl-meso-2,6-diaminopimeloyl-D-alanyl-D-alanine + UDP (R05032, EC 2.4.1.227). Catalysed by UDP-N-acetylglucosamine--N-acetylmuramyl-(pentapeptide) pyrophosphoryl-undecaprenol N-acetylglucosamine transferase: murG (CTB_7661).
- Nicotinate D-ribonucleotide <=> Nicotinate D-ribonucleoside. Nicotinate D-ribonucleotide + H2O <=> Nicotinate D-ribonucleoside + Orthophosphate (R03346, EC 3.1.3.5). Catalysed by 5'/3'-nucleotidase: surE.
- dGDP <=> dGTP. dGTP + Pyruvate <=> dGDP + Phosphoenolpyruvate (R01858, EC 2.7.1.40). Catalysed by pyruvate kinase: pykF.
- dGDP <=> dGMP. ATP + dGMP <=> ADP + dGDP (R02090, EC 2.7.4.8). Catalysed by guanylate kinase: gmk.
- dCDP <=> dCMP. ATP + dCMP <=> ADP + dCDP (R01665, EC 2.7.4.25). Catalysed by CMP/dCMP kinase: cmk.
- 4-Methyl-2-oxopentanoate <=> L-Leucine. L-Leucine + H2O + NAD+ <=> 4-Methyl-2-oxopentanoate + Ammonia + NADH + H+ (R01088, EC 1.4.1.9). Catalysed by leucine dehydrogenase: ldh.
- Links Enzyme N6-(lipoyl)lysine + 4-Methyl-2-oxopentanoate and [Dihydrolipoyllysine-residue (2-methylpropanoyl)transferase] S-(3-methylbutanoyl)dihydrolipoyllysine. 4-Methyl-2-oxopentanoate + Enzyme N6-(lipoyl)lysine <=> [Dihydrolipoyllysine-residue (2-methylpropanoyl)transferase] S-(3-methylbutanoyl)dihydrolipoyllysine + CO2 (R01702, EC 1.2.4.4). Catalysed by 2-oxoisovalerate dehydrogenase E1 component: CTB_3381.
- Indole <=> L-Tryptophan. L-Serine + Indole <=> L-Tryptophan + H2O (R00674, EC 4.2.1.20). Catalysed by tryptophan synthase alpha chain: trpA.
- dTTP <=> dTMP. dTTP + H2O <=> dTMP + Diphosphate (R11323, EC 3.6.1.-). Catalysed by nucleoside triphosphate pyrophosphatase: CTB_3471.
- Thymidine <=> dTMP. dTMP + H2O <=> Thymidine + Orthophosphate (R01569, EC 3.1.3.5). Catalysed by 5'/3'-nucleotidase: surE.
- Biotin <=> Biotinyl-5'-AMP. ATP + Biotin <=> Diphosphate + Biotinyl-5'-AMP (R01074, EC 6.3.4.15). Catalysed by BirA family transcriptional regulator, biotin operon repressor / biotin---[acetyl-CoA-carboxylase] ligase: birA (CTB_7301).
- Biotinyl-5'-AMP <=> Holo-[carboxylase]. Biotinyl-5'-AMP + Apo-[carboxylase] <=> AMP + Holo-[carboxylase] (R05145, EC 6.3.4.15). Catalysed by BirA family transcriptional regulator, biotin operon repressor / biotin---[acetyl-CoA-carboxylase] ligase: birA.
- Maltose <=> D-Glucose. Amylose + n D-Glucose <=> n Maltose (R05196, EC 2.4.1.25). Catalysed by 4-alpha-glucanotransferase: malQ.
- Tetrahydrobiopterin <=> 7,8-Dihydrobiopterin. Tetrahydrobiopterin + NADP+ <=> 7,8-Dihydrobiopterin + NADPH + H+ (R11765, EC 1.5.1.3). Catalysed by dihydrofolate reductase: folA.
- Reduced FMN <=> Prenylated FMNH2. Dimethylallyl phosphate + Reduced FMN <=> Prenylated FMNH2 + Orthophosphate (R11225, EC 2.5.1.129). Catalysed by flavin prenyltransferase: CTB_2141.
- D-Tagatose 6-phosphate <=> D-Tagatose 1,6-bisphosphate. D-Tagatose 6-phosphate + ATP <=> D-Tagatose 1,6-bisphosphate + ADP (R03236, EC 2.7.1.11). Catalysed by 6-phosphofructokinase 1: pfkA.
- D-Tagatose 6-phosphate <=> D-Tagatose 1,6-bisphosphate. CTP + D-Tagatose 6-phosphate <=> CDP + D-Tagatose 1,6-bisphosphate (R03237, EC 2.7.1.11). Catalysed by 6-phosphofructokinase 1: pfkA.
- D-Tagatose 6-phosphate <=> D-Tagatose 1,6-bisphosphate. UTP + D-Tagatose 6-phosphate <=> UDP + D-Tagatose 1,6-bisphosphate (R03238, EC 2.7.1.11). Catalysed by 6-phosphofructokinase 1: pfkA.
- D-Tagatose 6-phosphate <=> D-Tagatose 1,6-bisphosphate. ITP + D-Tagatose 6-phosphate <=> IDP + D-Tagatose 1,6-bisphosphate (R03239, EC 2.7.1.11). Catalysed by 6-phosphofructokinase 1: pfkA.
- 3'-Phosphoadenylyl sulfate <=> Adenylyl sulfate. 3'-Phosphoadenylyl sulfate + H2O <=> Adenylyl sulfate + Orthophosphate (R00508, EC 3.1.3.7). Catalysed by 3'(2'), 5'-bisphosphate nucleotidase: cysQ (CTB_7791).
- sn-Glycerol 3-phosphate <=> Glycerone phosphate. sn-Glycerol 3-phosphate + NAD+ <=> Glycerone phosphate + NADH + H+ (R00842, EC 1.1.1.94). Catalysed by glycerol-3-phosphate dehydrogenase (NAD(P)+): gpdA (CTB_7191).
- sn-Glycerol 3-phosphate <=> Glycerone phosphate. sn-Glycerol 3-phosphate + NADP+ <=> Glycerone phosphate + NADPH + H+ (R00844, EC 1.1.1.94). Catalysed by glycerol-3-phosphate dehydrogenase (NAD(P)+): gpdA.
- CDP-diacylglycerol <=> Phosphatidylglycerophosphate. CDP-diacylglycerol + sn-Glycerol 3-phosphate <=> CMP + Phosphatidylglycerophosphate (R01801, EC 2.7.8.5). Catalysed by CDP-diacylglycerol---glycerol-3-phosphate 3-phosphatidyltransferase: pgsA (CTB_4981), pgsA (CTB_8031).
- D-Glucose 6-phosphate <=> D-Fructose 6-phosphate (R00771, EC 5.3.1.9). Catalysed by glucose-6-phosphate isomerase: pgi.
- Cys-Gly <=> Glycine + L-Cysteine. Cys-Gly + H2O <=> L-Cysteine + Glycine (R00899, EC 3.4.11.1). Catalysed by leucyl aminopeptidase: CTB_0451.
- R-S-Cysteinylglycine <=> S-Substituted L-cysteine. R-S-Cysteinylglycine + H2O <=> S-Substituted L-cysteine + Glycine (R04951, EC 3.4.11.1). Catalysed by leucyl aminopeptidase: CTB_0451.
- ITP <=> IMP. ITP + H2O <=> IMP + Diphosphate (R00720, EC 3.6.1.66). Catalysed by XTP/dITP diphosphohydrolase: CTB_6091.
- ITP <=> IDP. ATP + IDP <=> ADP + ITP (R00722, EC 2.7.4.6). Catalysed by nucleoside-diphosphate kinase: ndk.
- Acyl-[acyl-carrier protein] <=> trans-2,3-Dehydroacyl-[acyl-carrier protein]. Acyl-[acyl-carrier protein] + NADP+ <=> trans-2,3-Dehydroacyl-[acyl-carrier protein] + NADPH + H+ (R01404, EC 1.3.1.10). Catalysed by enoyl-[acyl-carrier protein] reductase I: fabI.
- Deoxycytidine <=> dCMP. dCMP + H2O <=> Deoxycytidine + Orthophosphate (R01664, EC 3.1.3.5). Catalysed by 5'/3'-nucleotidase: surE.
- Nicotinamide-beta-riboside <=> Nicotinamide D-ribonucleotide. Nicotinamide D-ribonucleotide + H2O <=> Nicotinamide-beta-riboside + Orthophosphate (R02323, EC 3.1.3.5). Catalysed by 5'/3'-nucleotidase: surE.
- Deoxyuridine <=> dUMP. dUMP + H2O <=> Deoxyuridine + Orthophosphate (R02102, EC 3.1.3.5). Catalysed by 5'/3'-nucleotidase: surE.
- beta-D-Fructose 6-phosphate <=> alpha-D-Glucose 6-phosphate. alpha-D-Glucose 6-phosphate <=> beta-D-Fructose 6-phosphate (R02740, EC 5.3.1.9). Catalysed by glucose-6-phosphate isomerase: pgi.
- 3-Oxoacyl-[acyl-carrier protein] <=> (3R)-3-Hydroxyacyl-[acyl-carrier protein]. (3R)-3-Hydroxyacyl-[acyl-carrier protein] + NADP+ <=> 3-Oxoacyl-[acyl-carrier protein] + NADPH + H+ (R02767, EC 1.1.1.100). Catalysed by 3-oxoacyl-[acyl-carrier protein] reductase: fabG.
- (3R)-3-Hydroxyacyl-[acyl-carrier protein] <=> trans-2,3-Dehydroacyl-[acyl-carrier protein]. (3R)-3-Hydroxyacyl-[acyl-carrier protein] <=> trans-2,3-Dehydroacyl-[acyl-carrier protein] + H2O (R10208, EC 4.2.1.59). Catalysed by 3-hydroxyacyl-[acyl-carrier-protein] dehydratase: fabZ.
- UDP-N-acetylmuramoyl-L-alanine <=> UDP-N-acetylmuramoyl-L-alanyl-D-glutamate. ATP + UDP-N-acetylmuramoyl-L-alanine + D-Glutamate <=> ADP + Orthophosphate + UDP-N-acetylmuramoyl-L-alanyl-D-glutamate (R02783, EC 6.3.2.9). Catalysed by UDP-N-acetylmuramoylalanine--D-glutamate ligase: murD (CTB_7631).
- UDP-N-acetylmuramoyl-L-alanyl-gamma-D-glutamyl-L-lysine <=> UDPMurNAc(oyl-L-Ala-D-gamma-Glu-L-Lys-D-Ala-D-Ala). ATP + UDP-N-acetylmuramoyl-L-alanyl-gamma-D-glutamyl-L-lysine + D-Alanyl-D-alanine <=> ADP + Orthophosphate + UDPMurNAc(oyl-L-Ala-D-gamma-Glu-L-Lys-D-Ala-D-Ala) (R04573, EC 6.3.2.10). Catalysed by UDP-N-acetylmuramoyl-tripeptide--D-alanyl-D-alanine ligase: murF.
- UDPMurNAc(oyl-L-Ala-D-gamma-Glu-L-Lys-D-Ala-D-Ala) <=> MurAc(oyl-L-Ala-D-gamma-Glu-L-Lys-D-Ala-D-Ala)-diphospho-undecaprenol. UDPMurNAc(oyl-L-Ala-D-gamma-Glu-L-Lys-D-Ala-D-Ala) + di-trans,poly-cis-Undecaprenyl phosphate <=> UMP + MurAc(oyl-L-Ala-D-gamma-Glu-L-Lys-D-Ala-D-Ala)-diphospho-undecaprenol (R05629, EC 2.7.8.13). Catalysed by phospho-N-acetylmuramoyl-pentapeptide-transferase: mraY.
- MurAc(oyl-L-Ala-D-gamma-Glu-L-Lys-D-Ala-D-Ala)-diphospho-undecaprenol <=> Undecaprenyl-diphospho-N-acetylmuramoyl-(N-acetylglucosamine)-L-alanyl-gamma-D-glutamyl-L-lysyl-D-alanyl-D-alanine. MurAc(oyl-L-Ala-D-gamma-Glu-L-Lys-D-Ala-D-Ala)-diphospho-undecaprenol + UDP-N-acetyl-alpha-D-glucosamine <=> Undecaprenyl-diphospho-N-acetylmuramoyl-(N-acetylglucosamine)-L-alanyl-gamma-D-glutamyl-L-lysyl-D-alanyl-D-alanine + UDP (R05662, EC 2.4.1.227). Catalysed by UDP-N-acetylglucosamine--N-acetylmuramyl-(pentapeptide) pyrophosphoryl-undecaprenol N-acetylglucosamine transferase: murG.
- XTP <=> Xanthosine 5'-phosphate. XTP + H2O <=> Xanthosine 5'-phosphate + Diphosphate (R02720, EC 3.6.1.66). Catalysed by XTP/dITP diphosphohydrolase: CTB_6091.
- UDP-N-acetylmuramoyl-L-alanine <=> UDP-N-acetylmuramate. ATP + UDP-N-acetylmuramate + L-Alanine <=> ADP + Orthophosphate + UDP-N-acetylmuramoyl-L-alanine (R03193, EC 6.3.2.8). Catalysed by UDP-N-acetylmuramate--alanine ligase: murC.
- 3'-AMP <=> Adenosine. 3'-AMP + H2O <=> Adenosine + Orthophosphate (R01562, EC 3.1.3.6). Catalysed by 5'/3'-nucleotidase: surE.
- 3'-UMP <=> Uridine. 3'-UMP + H2O <=> Uridine + Orthophosphate (R01877, EC 3.1.3.6). Catalysed by 5'/3'-nucleotidase: surE.
- L-Selenocysteine <=> L-Alanine + Hydrogen selenide. L-Selenocysteine + Reduced acceptor <=> Hydrogen selenide + L-Alanine + Acceptor (R03599, EC 4.4.1.16). Catalysed by cysteine desulfurase / selenocysteine lyase: sufS (CTB_6921).
- Glutaminyl-tRNA <=> L-Glutamyl-tRNA(Gln). Glutaminyl-tRNA + L-Glutamate + Orthophosphate + ADP <=> L-Glutamyl-tRNA(Gln) + L-Glutamine + ATP + H2O (R03905, EC 6.3.5.7). Catalysed by aspartyl-tRNA(Asn)/glutamyl-tRNA(Gln) amidotransferase subunit A: gatA (CTB_0031); aspartyl-tRNA(Asn)/glutamyl-tRNA(Gln) amidotransferase subunit B: gatB (CTB_0041); aspartyl-tRNA(Asn)/glutamyl-tRNA(Gln) amidotransferase subunit C: gatC (CTB_0021).
- 3'-CMP <=> Cytidine. 3'-CMP + H2O <=> Cytidine + Orthophosphate (R02370, EC 3.1.3.6). Catalysed by 5'/3'-nucleotidase: surE.
- L-Selenomethionine <=> Selenomethionyl-tRNA(Met). ATP + L-Selenomethionine + tRNA(Met) <=> AMP + Diphosphate + Selenomethionyl-tRNA(Met) (R04773, EC 6.1.1.10). Catalysed by methionyl-tRNA synthetase: metG (CTB_0321).
- Guanosine 3'-phosphate <=> Guanosine. Guanosine 3'-phosphate + H2O <=> Guanosine + Orthophosphate (R02148, EC 3.1.3.6). Catalysed by 5'/3'-nucleotidase: surE.
- (R)-Lipoate <=> Lipoyl-AMP. ATP + (R)-Lipoate <=> Diphosphate + Lipoyl-AMP (R07770, EC 6.3.1.20). Catalysed by lipoate---protein ligase: lplA.
- (R)-Lipoate <=> Enzyme N6-(lipoyl)lysine. ATP + (R)-Lipoate + [Lipoyl-carrier protein]-L-lysine <=> Protein N6-(lipoyl)lysine + AMP + Diphosphate (R11143, EC 6.3.1.20). Catalysed by lipoate---protein ligase: lplA.
- H. pylori KDO2-lipid IVA <=> Stearoyl-KDO2-lipid IVA. Octadecanoyl-[acyl-carrier protein] + H. pylori KDO2-lipid IVA <=> Stearoyl-KDO2-lipid IVA + Acyl-carrier protein (R12193, EC 2.3.1.-). Catalysed by Kdo2-lipid IVA lauroyltransferase/acyltransferase: htrB.
- Acyl-[acyl-carrier protein] <=> Acyl phosphate. Acyl-[acyl-carrier protein] + Orthophosphate <=> Acyl phosphate + Acyl-carrier protein (R12240, EC 2.3.1.274). Catalysed by phosphate acyltransferase: plsX (CTB_8181).
- (R)-Lipoate <=> Lipoylprotein. ATP + (R)-Lipoate + Glycine cleavage system H <=> Lipoylprotein + AMP + Diphosphate (R12433, EC 6.3.1.20). Catalysed by lipoate---protein ligase: lplA.
- Dihydrolipoate <=> Dihydrolipoyl-AMP. ATP + Dihydrolipoate <=> Dihydrolipoyl-AMP + Diphosphate (R12434). Catalysed by lipoate---protein ligase: lplA.
- Acyl-[acyl-carrier protein] + Malonyl-[acyl-carrier protein] <=> 3-Oxoacyl-[acyl-carrier protein] + CO2 + Acyl-carrier protein (R02768, EC 2.3.1.179). Catalysed by 3-oxoacyl-[acyl-carrier-protein] synthase II: fabF.

Other genes on the map
- atpA (CTB_3031): V-type ATP synthase alpha chain [K02117; EC 7.1.2.2, 7.2.2.1]
- atpB (CTB_3021): V/A-type H+/Na+-transporting ATPase subunit B [K02118]
- atpD (CTB_3011): V/A-type H+/Na+-transporting ATPase subunit D [K02120]
- atpE (CTB_3051): V/A-type H+/Na+-transporting ATPase subunit E [K02121]
- atpI (CTB_3001): V/A-type H+/Na+-transporting ATPase subunit I [K02123]
- atpK (CTB_2991): V/A-type H+/Na+-transporting ATPase subunit K [K02124]
- pbp (CTB_2651): penicillin-binding protein [K03587; EC 3.4.16.4]
- dacC (CTB_5541): D-alanyl-D-alanine carboxypeptidase [K07258; EC 3.4.16.4]

This pathway is Metabolic pathways - Chlamydia trachomatis B/TZ1A828/OT.
KEGG pathway ctz01100

Modules complete in this genome
- Shikimate pathway, phosphoenolpyruvate + erythrose-4P => chorismate (M00022)
- Pyrimidine ribonucleotide biosynthesis, UMP => UDP/UTP,CDP/CTP (M00052)
- Deoxyribonucleotide biosynthesis, ADP/GDP/CDP/UDP => dATP/dGTP/dCTP/dUTP (M00053)
- Glycolysis, core module involving three-carbon compounds (M00002)
- Pentose phosphate pathway (Pentose phosphate cycle) (M00004)
- Pentose phosphate pathway, oxidative phase, glucose-6P => ribulose-5P (M00006)
- Pentose phosphate pathway, non-oxidative phase, fructose-6P => ribose-5P (M00007)
- Heme biosynthesis, plants and bacteria, glutamate => heme (M00121)
- Fatty acid biosynthesis, initiation (M00082)
- Fatty acid biosynthesis, elongation (M00083)
- Pyruvate oxidation, pyruvate => acetyl-CoA (M00307)
- Phosphatidylethanolamine (PE) biosynthesis, PA => PS => PE (M00093)
- Tetrahydrofolate biosynthesis, mediated by ribA and trpF, GTP => THF (M00840)
- Glycogen biosynthesis, glucose-1P => glycogen/starch (M00854)
- UDP-GlcNAc biosynthesis, prokaryotes, Fru-6P => UDP-GlcNAc (M00909)

Related pathways
- Glycolysis / Gluconeogenesis; Citrate cycle (TCA cycle); Pentose phosphate pathway; Fructose and mannose metabolism; Fatty acid biosynthesis; Ubiquinone and other terpenoid-quinone biosynthesis; Oxidative phosphorylation; Purine metabolism; Pyrimidine metabolism; Alanine, aspartate and glutamate metabolism; Glycine, serine and threonine metabolism; Monobactam biosynthesis; Cysteine and methionine metabolism; Valine, leucine and isoleucine degradation; Valine, leucine and isoleucine biosynthesis; Lysine biosynthesis; Lysine degradation; Arginine and proline metabolism; Phenylalanine, tyrosine and tryptophan biosynthesis; Selenocompound metabolism; D-Amino acid metabolism; Glutathione metabolism; Starch and sucrose metabolism; Amino sugar and nucleotide sugar metabolism; Lipopolysaccharide biosynthesis; O-Antigen nucleotide sugar biosynthesis; Peptidoglycan biosynthesis; Glycerolipid metabolism; Glycerophospholipid metabolism; Pyruvate metabolism; Glyoxylate and dicarboxylate metabolism; Propanoate metabolism; One carbon pool by folate; Methane metabolism; Carbon fixation by Calvin cycle; Other carbon fixation pathways; Thiamine metabolism; Riboflavin metabolism; Nicotinate and nicotinamide metabolism; Pantothenate and CoA biosynthesis; Biotin metabolism; Lipoic acid metabolism; Folate biosynthesis; Porphyrin metabolism; Terpenoid backbone biosynthesis; Sulfur metabolism
